Novobiocin biosynthesis in Thermodesulfatator indicus (strain DSM 15286 / JCM 11887 / CIR29812)
Subsystem of Path2Models BMID000000141076, a genome-scale metabolic model of Thermodesulfatator indicus (strain DSM 15286 / JCM 11887 / CIR29812). It holds 2 reactions and 6 genes.
The model assigns no subsystems; reactions are grouped by the KEGG pathway of their KEGG reaction, so a group may be only a fragment of its pathway. Arrows are two-way because the pipeline did not curate directions.

- 2-oxoglutarate + L-tyrosine zwitterion <=> 3-(4-hydroxyphenyl)pyruvate + L-glutamate in the intracellular. L-tyrosine:2-oxoglutarate aminotransferase (EC 2.6.1.1, 2.6.1.5, 2.6.1.57, 2.6.1.9), encoded by Thein_1377 or Thein_2212 or Thein_2149 or MetaCyc_GI6G_44_MONOMER. KEGG R00734.
- prephenate + NAD(+) <=> NADH(2-) + CO(2) + 3-(4-hydroxyphenyl)pyruvate in the intracellular. Prephenate:NAD+ oxidoreductase(decarboxylating) (EC 1.3.1.12, 1.3.1.43, 1.3.1.52), encoded by Thein_0939 or MetaCyc_GI6G_965_MONOMER. KEGG R01728.